FNEB6-bin-6_model_KBase_model (celawson87/reverseEcology): Phenylpropanoid biosynthesis
Organism: an organism or community that the file does not name
4 reactions and 1 gene.
The model file names no subsystems; reactions are grouped by the subsystem or pathway that their identifiers have in BiGG, VMH, KEGG or MetaCyc, so a group may be only a fragment of its pathway.

reaction | equation | compartment | EC | gene rule | PMID
rxn05142_c0: sinapoyl aldehyde:NAD oxidoreductase | H2O + NAD + Sinapaldehyde <-> NADH + 2 H+ + Sinapate | cytosol_0 | 1.2.1.68 | FNEB6-bin-6.genome.CDS.5233 | -
rxn05143_c0: sinapoyl aldehyde:NADP oxidoreductase | H2O + NADP + Sinapaldehyde <-> NADPH + 2 H+ + Sinapate | cytosol_0 | 1.2.1.68 | FNEB6-bin-6.genome.CDS.5233 | -
rxn03970_c0: Coniferyl aldehyde:NAD oxidoreductase | H2O + NAD + Ferulaldehyde <-> NADH + 2 H+ + Ferulate | cytosol_0 | 1.2.1.68 | FNEB6-bin-6.genome.CDS.5233 | -
rxn03971_c0: Coniferyl aldehyde:NADP oxidoreductase | H2O + NADP + Ferulaldehyde <-> NADPH + 2 H+ + Ferulate | cytosol_0 | 1.2.1.68 | FNEB6-bin-6.genome.CDS.5233 | -